Arginine and proline metabolism in Bacillus cereus (strain AH187)
Subsystem of Path2Models BMID000000141172, a genome-scale metabolic model of Bacillus cereus (strain AH187). It holds 56 reactions and 108 genes.
The model assigns no subsystems; reactions are grouped by the KEGG pathway of their KEGG reaction, so a group may be only a fragment of its pathway. Arrows are two-way because the pipeline did not curate directions.

1. L-Glutamate:ammonia ligase (ADP-forming) (MNXR32767_i), EC 6.3.1.2
   H(+) + L-glutamine zwitterion + ADP + phosphate <-> NH4(+) + ATP + L-glutamate  (intracellular)
   Genes: BCAH187_A3754 or BCAH187_A0555 or BCAH187_A3171 or MetaCyc_GHXM_3699_MONOMER
   KEGG R00253

2. L-glutamate:NAD+ oxidoreductase (deaminating) (MNXR32818_i), EC 1.4.1.2, 1.4.1.3, 1.4.1.4
   H2O + NAD(+) + L-glutamate <-> H(+) + NADH(2-) + NH4(+) + 2-oxoglutarate  (intracellular)
   Genes: BCAH187_A1652 or BCAH187_A0586 or BCAH187_A1712 or MetaCyc_GHXM_1610_MONOMER
   KEGG R00243

3. N2-Acetyl-L-ornithine:2-oxoglutarate aminotransferase (MNXR30610_i), EC 2.6.1.11
   2-oxoglutarate + N(2)-acetyl-L-ornithine zwitterion <-> 2-acetamido-5-oxopentanoate + L-glutamate  (intracellular)
   Genes: BCAH187_A3056 or BCAH187_A4263 or MetaCyc_GHXM_3006_MONOMER or MetaCyc_GHXM_4198_MONOMER
   KEGG R02283

4. N-acetyl-L-glutamate-5-semialdehyde:NADP+ 5-oxidoreductase (phosphrylating) (MNXR571_i), EC 1.2.1.38
   H(+) + N-acetyl-L-gamma-glutamyl phosphate(3-) + NADPH <-> 2-acetamido-5-oxopentanoate + NADP(+) + phosphate  (intracellular)
   Genes: BCAH187_A4266 or MetaCyc_GHXM_4201_MONOMER
   KEGG R03443

5. (S)-1-pyrroline-5-carboxylate:NADP+ oxidoreductase (MNXR32829_i), EC 1.5.1.12
   2 H2O + (S)-1-pyrroline-5-carboxylate + NADP(+) <-> H(+) + NADPH + L-glutamate  (intracellular)
   Genes: BCAH187_A0381 or MetaCyc_GHXM_361_MONOMER
   KEGG R00708

6. L-Glutamine amidohydrolase (MNXR32746_i), EC 1.4.1.13, 1.4.7.1, 3.5.1.2, 3.5.1.38, 4.3.3.6, 6.3.5.4, 6.3.5.5
   H2O + L-glutamine zwitterion <-> NH4(+) + L-glutamate  (intracellular)
   Genes: BCAH187_A0555 or BCAH187_A3171 or BCAH187_A3754 or MetaCyc_GHXM_15_MONOMER or MetaCyc_GHXM_561_MONOMER or MetaCyc_GHXM_1840_MONOMER or MetaCyc_GHXM_3204_MONOMER or MetaCyc_GHXM_3624_MONOMER or MetaCyc_GHXM_3879_MONOMER or MetaCyc_GHXM_530_MONOMER or MetaCyc_GHXM_1274_MONOMER or MetaCyc_GHXM_1837_MONOMER or MetaCyc_GHXM_2314_MONOMER or MetaCyc_GHXM_3120_MONOMER or MetaCyc_GHXM_3878_MONOMER
   KEGG R00256

7. (S)-1-pyrroline-5-carboxylate:NAD+ oxidoreductase (MNXR32068_i), EC 1.5.1.-, 1.5.1.12
   2 H2O + (S)-1-pyrroline-5-carboxylate + NAD(+) <-> H(+) + NADH(2-) + L-glutamate  (intracellular)
   Genes: BCAH187_A0381
   KEGG R00707

8. acetyl-CoA:L-glutamate N-acetyltransferase (MNXR30582_i), EC 2.1.4.1, 2.3.1.1
   H(+) + CoA + N-acetyl-L-glutamate(2-) <-> acetyl-CoA(4-) + L-glutamate  (intracellular)
   Genes: BCAH187_A0995 or BCAH187_A4265 or MetaCyc_GHXM_4200_MONOMER
   KEGG R00259

9. acetyl-CoA:putrescine N-acetyltransferase (MNXR4515_i), EC 2.3.1.57
   H(+) + N-acetylputrescinium + CoA <-> putrescine + acetyl-CoA(4-)  (intracellular)
   Genes: BCAH187_A2135 or BCAH187_A2740 or BCAH187_A5241 or MetaCyc_GHXM_2088_MONOMER or MetaCyc_GHXM_5167_MONOMER
   KEGG R01154

10. S-adenosylmethioninamine:putrescine 3-aminopropyltransferase (MNXR4892_i), EC 2.5.1.16
   H(+) + spermidine(3+) + 5'-S-methyl-5'-thioadenosine <-> putrescine + S-adenosylmethioninaminium  (intracellular)
   Genes: BCAH187_A5377 or BCAH187_A5548 or MetaCyc_GHXM_5302_MONOMER or MetaCyc_GHXM_5472_MONOMER
   KEGG R01920

11. S-adenosyl-L-methionine carboxy-lyase [(5-deoxy-5-adenosyl)(3-aminopropyl)methylsulfonium-forming] (MNXR484_i), EC 4.1.1.50
   H(+) + S-adenosyl-L-methionine <-> CO(2) + S-adenosylmethioninaminium  (intracellular)
   Genes: BCAH187_A4706 or BCAH187_A5378 or MetaCyc_GHXM_4637_MONOMER or MetaCyc_GHXM_5303_MONOMER
   KEGG R00178

12. S-adenosylmethioninamine:spermidine 3-aminopropyltransferase (MNXR4895_i), EC 2.5.1.16, 2.5.1.22
   H(+) + 5'-S-methyl-5'-thioadenosine + spermine(4+) <-> spermidine(3+) + S-adenosylmethioninaminium  (intracellular)
   Genes: BCAH187_A5377 or BCAH187_A5548
   KEGG R02869

13. L-Proline,2-oxoglutarate:oxygen oxidoreductase (4-hydroxylating) (MNXR4440_i), EC 1.14.11.-, 1.14.11.2, 1.14.11.29
   CO(2) + succinate(2-) + trans-4-hydroxy-L-proline zwitterion <-> L-proline + 2-oxoglutarate + dioxygen  (intracellular)
   Genes: BCAH187_A4367
   KEGG R01252

14. L-Ornithine:2-oxo-acid aminotransferase (MNXR32762_i), EC 2.6.1.13
   L-ornithinium(1+) + 2-oxoglutarate <-> L-glutamic 5-semialdehyde zwitterion + L-glutamate  (intracellular)
   Genes: BCAH187_A1307 or MetaCyc_GHXM_1271_MONOMER
   KEGG R00667

15. L-Glutamate 5-semialdehyde:NAD+ oxidoreductase (MNXR32297_i), EC 1.5.1.12
   H2O + L-glutamic 5-semialdehyde zwitterion + NAD(+) <-> 2 H(+) + NADH(2-) + L-glutamate  (intracellular)
   Genes: BCAH187_A0381
   KEGG R00245

16. N2-Acetyl-L-ornithine:L-glutamate N-acetyltransferase (MNXR33559_i), EC 2.3.1.35
   L-ornithinium(1+) + N-acetyl-L-glutamate(2-) <-> N(2)-acetyl-L-ornithine zwitterion + L-glutamate  (intracellular)
   Genes: BCAH187_A4265 or BCAH187_A0548 or BCAH187_A2405 or MetaCyc_GHXM_4200_MONOMER
   KEGG R02282

17. N2-Acetyl-L-ornithine amidohydrolase (MNXR437_i), EC 3.5.1.14, 3.5.1.16
   H2O + N(2)-acetyl-L-ornithine zwitterion <-> L-ornithinium(1+) + acetate  (intracellular)
   Genes: BCAH187_A0548 or BCAH187_A2405 or BCAH187_A4265 or MetaCyc_GHXM_398_MONOMER or MetaCyc_GHXM_523_MONOMER or MetaCyc_GHXM_2358_MONOMER
   KEGG R00669

18. Carbamoyl-phosphate:L-ornithine carbamoyltransferase (MNXR3940_i), EC 2.1.3.3
   H(+) + L-citrulline zwitterion + phosphate <-> L-ornithinium(1+) + carbamoyl phosphate(2-)  (intracellular)
   Genes: BCAH187_A4262 or MetaCyc_GHXM_4197_MONOMER
   KEGG R01398

19. L-Arginine amidinohydrolase (MNXR780_i), EC 3.5.3.1
   H2O + L-argininium(1+) <-> L-ornithinium(1+) + urea  (intracellular)
   Genes: BCAH187_A0198 or MetaCyc_GHXM_190_MONOMER
   KEGG R00551

20. L-ornithine ammonia-lyase (cyclizing; L-proline-forming) (MNXR3985_i), EC 4.3.1.12
   L-ornithinium(1+) <-> L-proline + NH4(+)  (intracellular)
   Genes: BCAH187_A1083 or MetaCyc_GHXM_1047_MONOMER
   KEGG R00671

21. 4-Guanidinobutanamide amidohydrolase (MNXR55041_i), EC 3.5.1.4
   H2O + 4-guanidiniumylbutanamide(1+) <-> 4-guanidinobutanoic acid zwitterion + NH4(+)  (intracellular)
   Genes: BCAH187_A2026 or BCAH187_A2171 or BCAH187_A2654 or MetaCyc_GHXM_1979_MONOMER or MetaCyc_GHXM_2124_MONOMER
   KEGG R03180

22. N-Acetylputrescine:oxygen oxidoreductase(deaminating)(flavin-containing) (MNXR55048_i), EC 1.4.3.4
   H(+) + NH4(+) + 4-acetamidobutanal + hydrogen peroxide <-> H(+) + N-acetylputrescinium + H2O + dioxygen  (intracellular)
   Genes: BCAH187_A2029 or BCAH187_A2131
   KEGG R04025

23. N-Acetylputrescine acetylhydrolase (MNXR6538_i), EC 3.5.1.62
   putrescine + acetate <-> N-acetylputrescinium + H2O  (intracellular)
   Genes: BCAH187_A2135 or BCAH187_A2740 or BCAH187_A5241
   KEGG R01156

24. L-Arginine,NADPH:oxygen oxidoreductase (N-(omega)-hydroxyarginine-forming) (MNXR55774_i), EC 1.14.13.165, 1.14.13.39
   H(+) + dioxygen + NADPH + L-argininium(1+) <-> H(+) + N(omega)-hydroxyarginine + H2O + NADP(+)  (intracellular)
   Genes: BCAH187_A5626
   KEGG R00558

25. L-Proline:NADP+ 5-oxidoreductase (MNXR55820_i), EC 1.5.1.2
   2 H(+) + (S)-1-pyrroline-5-carboxylate + NADPH <-> L-proline + NADP(+)  (intracellular)
   Genes: BCAH187_A0240 or BCAH187_A3029 or BCAH187_A3164 or BCAH187_A4270 or BCAH187_A0346 or BCAH187_A5159 or MetaCyc_GHXM_229_MONOMER or MetaCyc_GHXM_2979_MONOMER or MetaCyc_GHXM_3113_MONOMER or MetaCyc_GHXM_4205_MONOMER
   KEGG R01251

26. trans-4-Hydroxy-L-proline:NADP+ 5-oxidoreductase (MNXR3012_i), EC 1.5.1.12, 1.5.1.2
   H(+) + H(+) + NADPH + 1-pyrroline-3-hydroxy-5-carboxylate <-> NADP(+) + trans-4-hydroxy-L-proline zwitterion  (intracellular)
   Genes: BCAH187_A0240 or BCAH187_A3029 or BCAH187_A3164 or BCAH187_A4270
   KEGG R03293

27. trans-4-Hydroxy-L-proline:NAD+ 5-oxidoreductase (MNXR3011_i), EC 1.5.1.12, 1.5.1.2
   H(+) + H(+) + NADH(2-) + 1-pyrroline-3-hydroxy-5-carboxylate <-> NAD(+) + trans-4-hydroxy-L-proline zwitterion  (intracellular)
   Genes: BCAH187_A0240 or BCAH187_A3029 or BCAH187_A3164 or BCAH187_A4270
   KEGG R03291

28. trans-4-Hydroxy-L-proline:(acceptor) oxidoreductase (MNXR59472_i), EC 1.5.-.-, 1.5.1.12, 1.5.99.8
   H(+) + FADH2 + 1-pyrroline-3-hydroxy-5-carboxylate <-> trans-4-hydroxy-L-proline zwitterion + FAD  (intracellular)
   Genes: BCAH187_A0240 or BCAH187_A3029 or BCAH187_A3164 or BCAH187_A4270
   KEGG R03295

29. L-Proline:NAD+ 5-oxidoreductase (MNXR4062_i), EC 1.5.1.2, 1.5.99.8
   H(+) + H(+) + NADH(2-) + (S)-1-pyrroline-5-carboxylate <-> L-proline + NAD(+)  (intracellular)
   Genes: BCAH187_A0240 or BCAH187_A3029 or BCAH187_A3164 or BCAH187_A4270 or BCAH187_A0346 or BCAH187_A5159
   KEGG R01248

30. L-1-Pyrroline-3-hydroxy-5-carboxylate:NAD+ oxidoreductase (MNXR26532_i), EC 1.5.1.-, 1.5.1.12
   2 H2O + NAD(+) + 1-pyrroline-3-hydroxy-5-carboxylate <-> H(+) + NADH(2-) + 4-hydroxy-L-glutamate(1-)  (intracellular)
   Genes: BCAH187_A0381 or MetaCyc_GHXM_361_MONOMER
   KEGG R04444

31. L-1-Pyrroline-3-hydroxy-5-carboxylate:NADP+ oxidoreductase (MNXR26535_i), EC 1.5.1.12
   2 H2O + NADP(+) + 1-pyrroline-3-hydroxy-5-carboxylate <-> H(+) + 4-hydroxy-L-glutamate(1-) + NADPH  (intracellular)
   Genes: BCAH187_A0381
   KEGG R04445

32. L-erythro-4-Hydroxyglutamate:NAD+ oxidoreductase (MNXR54919_i), EC 1.5.1.12, 1.5.99.8
   H2O + L-4-hydroxyglutamate semialdehyde + NAD(+) <-> 2 H(+) + NADH(2-) + 4-hydroxy-L-glutamate(1-)  (intracellular)
   Genes: BCAH187_A0381 or BCAH187_A0346 or BCAH187_A5159
   KEGG R05051

33. L-erythro-4-hydroxyglutamate:2-oxoglutarate aminotransferase (MNXR59766_i), EC 2.6.1.1, 2.6.1.23
   2-oxoglutarate + 4-hydroxy-L-glutamate(1-) <-> L-glutamate + D-4-hydroxy-2-oxoglutarate  (intracellular)
   Genes: BCAH187_A1712 or BCAH187_A2366 or BCAH187_A5405
   KEGG R05052

34. D-Aspartate:2-oxoglutarate aminotransferase (MNXR59767_i), EC 2.6.1.21
   4-hydroxy-L-glutamate(1-) + oxaloacetate <-> D-4-hydroxy-2-oxoglutarate + D-aspartate(1-)  (intracellular)
   Genes: BCAH187_A2366 or BCAH187_A5405 or BCAH187_A1712
   KEGG R05053

35. ATP:L-glutamate 5-phosphotransferase (MNXR32778_i), EC 2.7.2.11
   ATP + L-glutamate <-> L-gamma-glutamyl phosphate(2-) + ADP  (intracellular)
   Genes: BCAH187_A3028 or MetaCyc_GHXM_2978_MONOMER
   KEGG R00239

36. L-glutamate-5-semialdehyde:NADP+ 5-oxidoreductase (phosphorylating) (MNXR2454_i), EC 1.2.1.41
   H(+) + L-gamma-glutamyl phosphate(2-) + NADPH <-> L-glutamic 5-semialdehyde zwitterion + NADP(+) + phosphate  (intracellular)
   Genes: BCAH187_A3027 or MetaCyc_GHXM_2977_MONOMER
   KEGG R03313

37. R03314 (MNXR2453_i)
   H(+) + H2O + (S)-1-pyrroline-5-carboxylate <-> L-glutamic 5-semialdehyde zwitterion  (intracellular)
   KEGG R03314

38. N-(omega)-Hydroxyarginine,NADPH:oxygen oxidoreductase (nitric-oxide-forming) (MNXR55775_i), EC 1.14.13.165, 1.14.13.39
   H(+) + 2 H2O + 2 L-citrulline zwitterion + 2 nitric oxide + NADP(+) <-> 2 H(+) + 2 N(omega)-hydroxyarginine + 2 dioxygen + NADPH  (intracellular)
   Genes: BCAH187_A5626
   KEGG R00111

39. L-Arginine,NADPH:oxygen oxidoreductase (nitric-oxide-forming) (MNXR7577_i), EC 1.14.13.165, 1.14.13.39
   4 H2O + 2 L-citrulline zwitterion + 2 nitric oxide + 3 NADP(+) <-> H(+) + 4 dioxygen + 3 NADPH + 2 L-argininium(1+)  (intracellular)
   Genes: BCAH187_A5626
   KEGG R00557

40. 2-(Nomega-L-arginino)succinate arginine-lyase (fumarate-forming) (MNXR782_i), EC 4.3.2.1
   L-argininium(1+) + fumarate(2-) <-> (N(omega)-L-arginino)succinate(1-)  (intracellular)
   Genes: BCAH187_A3567 or BCAH187_A4763 or MetaCyc_GHXM_3512_MONOMER or MetaCyc_GHXM_4693_MONOMER
   KEGG R01086

41. L-Citrulline:L-aspartate ligase (AMP-forming) (MNXR783_i), EC 6.3.4.5
   H(+) + diphosphate(3-) + AMP + (N(omega)-L-arginino)succinate(1-) <-> L-citrulline zwitterion + ATP + L-aspartate(1-)  (intracellular)
   Genes: BCAH187_A4764 or MetaCyc_GHXM_4694_MONOMER
   KEGG R01954

42. N-acetyl-L-citrulline amidohydrolase (MNXR8886_i), EC 3.5.1.16, 3.5.1.-
   H2O + N-acetyl-L-citrullinate <-> L-citrulline zwitterion + acetate  (intracellular)
   Genes: BCAH187_A0548 or BCAH187_A2405 or MetaCyc_GHXM_398_MONOMER or MetaCyc_GHXM_523_MONOMER or MetaCyc_GHXM_2358_MONOMER
   KEGG R09107

43. L-Arginine iminohydrolase (MNXR777_i), EC 3.5.3.15, 3.5.3.6
   H2O + L-argininium(1+) <-> NH4(+) + L-citrulline zwitterion  (intracellular)
   Genes: BCAH187_A5626
   KEGG R00552

44. L-Glutamate:NADP+ oxidoreductase (deaminating) (MNXR33333_i), EC 1.4.1.13, 1.4.1.2, 1.4.1.3, 1.4.1.4
   H2O + NADP(+) + L-glutamate <-> H(+) + NH4(+) + 2-oxoglutarate + NADPH  (intracellular)
   Genes: BCAH187_A0586 or BCAH187_A1652 or BCAH187_A1712 or MetaCyc_GHXM_561_MONOMER
   KEGG R00248

45. ATP:carbamate phosphotransferase (MNXR1064_i), EC 2.7.2.2
   2 H(+) + carbamoyl phosphate(2-) + ADP <-> CO(2) + NH4(+) + ATP  (intracellular)
   KEGG R00150

46. L-arginine carboxy-lyase (agmatine-forming) (MNXR778_i), EC 4.1.1.19
   H(+) + L-argininium(1+) <-> CO(2) + agmatinium(2+)  (intracellular)
   Genes: MetaCyc_GHXM_4020_MONOMER
   KEGG R00566

47. Agmatine amidinohydrolase (MNXR558_i), EC 3.5.3.11
   H2O + agmatinium(2+) <-> urea + putrescine  (intracellular)
   Genes: BCAH187_A5547 or MetaCyc_GHXM_5471_MONOMER
   KEGG R01157

48. Carbon-dioxide:ammonia ligase (ADP-forming,carbamate-phosphorylating) (MNXR6370_i), EC 6.3.4.16
   3 H(+) + carbamoyl phosphate(2-) + 2 ADP + phosphate <-> CO(2) + NH4(+) + H2O + 2 ATP  (intracellular)
   Genes: MetaCyc_GHXM_3879_MONOMER
   KEGG R00149

49. 4-Aminobutyraldehyde:NAD+ oxidoreductase (MNXR14923_i), EC 1.2.1.3
   H2O + 4-ammoniobutanal + NADP(+) <-> 2 H(+) + 4-aminobutanoate + NADPH  (intracellular)
   Genes: BCAH187_A1438 or BCAH187_A2882
   KEGG R01986

50. 4-aminobutanal:NAD+ 1-oxidoreductase (MNXR337_i), EC 1.2.1.-, 1.2.1.19, 1.2.1.3
   H2O + 4-ammoniobutanal + NAD(+) <-> 2 H(+) + NADH(2-) + 4-aminobutanoate  (intracellular)
   Genes: BCAH187_A1438 or BCAH187_A2882
   KEGG R02549

51. N4-Acetylaminobutanal:NAD+ oxidoreductase (MNXR3689_i), EC 1.2.1.3
   2 H(+) + NADH(2-) + 4-acetamidobutanoate <-> 4-acetamidobutanal + H2O + NAD(+)  (intracellular)
   Genes: BCAH187_A1438 or BCAH187_A2882 or MetaCyc_GHXM_1402_MONOMER or MetaCyc_GHXM_2351_MONOMER or MetaCyc_GHXM_2832_MONOMER or MetaCyc_GHXM_3517_MONOMER or MetaCyc_GHXM_3524_MONOMER
   KEGG R05050

52. N-succinyl-L-glutamate 5-semialdehyde:NAD+ oxidoreductase (MNXR4831_i), EC 1.2.1.71
   2 H(+) + NADH(2-) + N-(3-carboxylatopropanoyl)-L-glutamate(3-) <-> N-succinyl-L-glutamic 5-semialdehyde(2-) + H2O + NAD(+)  (intracellular)
   Genes: MetaCyc_GHXM_2351_MONOMER
   KEGG R05049

53. L-proline:(acceptor) oxidoreductase (MNXR56693_i), EC 1.5.99.8
   H(+) + AH2 + (S)-1-pyrroline-5-carboxylate <-> L-proline + an oxidized electron acceptor  (intracellular)
   Genes: BCAH187_A0346 or BCAH187_A5159 or BCAH187_A0240 or BCAH187_A3029 or BCAH187_A3164 or BCAH187_A4270 or MetaCyc_GHXM_329_MONOMER or MetaCyc_GHXM_5085_MONOMER
   KEGG R01253

54. R00135 (MNXR59113_i), EC 3.4.11.5
   H2O + a peptide <-> L-proline + a peptide  (intracellular)
   Genes: BCAH187_A2329 or BCAH187_A4801
   KEGG R00135

55. proline racemase (MNXR5681_i), EC 5.1.1.4
   D-proline zwitterion <-> L-proline  (intracellular)
   Genes: BCAH187_A1082 or BCAH187_A2885 or MetaCyc_GHXM_1046_MONOMER or MetaCyc_GHXM_2835_MONOMER
   KEGG R01255

56. ATP:N-acetyl-L-glutamate 5-phosphotransferase (MNXR382_i), EC 2.7.2.8
   ATP + N-acetyl-L-glutamate(2-) <-> N-acetyl-L-gamma-glutamyl phosphate(3-) + ADP  (intracellular)
   Genes: BCAH187_A4264 or MetaCyc_GHXM_4199_MONOMER
   KEGG R02649